One subsystem of Dechloromonas_aromatica_RCB_SEED_model (elenagasl/regolith-fertilization-models), a genome-scale metabolic model of Dechloromonas aromatica RCB: 10 reactions and 1 gene.
The model file names no subsystems; reactions are grouped by the subsystem or pathway that their identifiers have in BiGG, VMH, KEGG or MetaCyc, so a group may be only a fragment of its pathway.

1. rxn11713, EC 3.1.2.2
   H2O + alpha-Linolenoyl-CoA <-> CoA + 2 H+ + Linolenate  (cytosol_0)
   Genes: fig|159087.6.peg.1923

2. rxn11714, EC 3.1.2.2
   H2O + (5Z,8Z,11Z,14Z,17Z)-Icosapentaenoyl-CoA <-> CoA + 2 H+ + Eicosapentaenoic acid  (cytosol_0)
   Genes: fig|159087.6.peg.1923

3. Linoleoyl-CoA hydrolase, EC 3.1.2.-, 3.1.2.2
   H2O + Linoleoyl-CoA <-> CoA + 2 H+ + Linoleate  (cytosol_0)
   Genes: fig|159087.6.peg.1923

4. Oleoyl-CoA hydrolase, EC 3.1.2.-, 3.1.2.2
   H2O + Oleoyl-CoA <-> CoA + 2 H+ + Oleate  (cytosol_0)
   Genes: fig|159087.6.peg.1923

5. rxn11718, EC 3.1.2.2
   H2O + Arachidonyl-CoA <-> CoA + 2 H+ + Arachidonate  (cytosol_0)
   Genes: fig|159087.6.peg.1923

6. Icosanoyl-CoA hydrolase, EC 3.1.2.2
   H2O + Icosanoyl-CoA <-> CoA + 2 H+ + Arachidic acid  (cytosol_0)
   Genes: fig|159087.6.peg.1923

7. rxn11715, EC 3.1.2.2
   H2O + (4Z,7Z,10Z,13Z,16Z,19Z)-Docosahexaenoyl-CoA <-> CoA + 2 H+ + Docosahexaenoic acid  (cytosol_0)
   Genes: fig|159087.6.peg.1923

8. Stearoyl CoA hydrolase, EC 3.1.2.2
   H2O + strcoa <-> CoA + H+ + ocdca  (cytosol_0)
   Genes: fig|159087.6.peg.1923

9. rxn11717, EC 3.1.2.2
   H2O + 8,11,14-Icosatrienoyl-CoA <-> CoA + 2 H+ + 8,11,14-Icosatrienoate  (cytosol_0)
   Genes: fig|159087.6.peg.1923

10. rxn11716, EC 3.1.2.2
   H2O + gamma-Linolenoyl-CoA <-> CoA + 2 H+ + Gamolenic acid  (cytosol_0)
   Genes: fig|159087.6.peg.1923

Subsystem: Biosynthesis of unsaturated fatty acids